One subsystem of GCF_902374605.1 (pascalaldo/bigg_models_data), a genome-scale metabolic model of an organism or community that the file does not name: 8 reactions and 11 genes.
The model file names no subsystems; reactions are grouped by the subsystem or pathway that their identifiers have in BiGG, VMH, KEGG or MetaCyc, so a group may be only a fragment of its pathway.

1. A6PAG
   ATP + D-Galactose → ADP + D-Galactose 6-phosphate + H+  (cytosol)
   Genes: CLOINNGCF_902374605_23365

2. A6PAG2
   ATP + Beta D-Galactose → ADP + D-Galactose 6-phosphate + H+  (cytosol)
   Genes: CLOINNGCF_902374605_23365

3. ABFPT2
   ATP + Beta-D-fructose → ADP + D-Fructose 6-phosphate + H+  (cytosol)

4. CD6P
   CTP + D-Fructose 6-phosphate → CDP + D-Fructose 1,6-bisphosphate + H+  (cytosol)
   Genes: CLOINNGCF_902374605_23595

5. ID6P
   D-Fructose 6-phosphate + ITP → D-Fructose 1,6-bisphosphate + H+ + IDP  (cytosol)
   Genes: CLOINNGCF_902374605_23595

6. UTP:D-fructose-6-phosphate 1-phosphotransferase EC:2.7.1.11
   D-Fructose 6-phosphate + UTP → D-Fructose 1,6-bisphosphate + H+ + UDP  (cytosol)
   Genes: CLOINNGCF_902374605_23595

7. D Fructose 1 phosphate D glyceraldehyde 3 phosphate lyase, EC 4.1.2.13
   D-Fructose 1-phosphate ⇌ Dihydroxyacetone phosphate + D-Glyceraldehyde  (cytosol)
   Genes: CLOINNGCF_902374605_01735 or CLOINNGCF_902374605_09770 or CLOINNGCF_902374605_14295 or CLOINNGCF_902374605_15835 or CLOINNGCF_902374605_16200 or CLOINNGCF_902374605_16255

8. D sorbitol dehydrogenase  D fructose producing, EC 1.1.1.14, 1.1.1.15
   Nicotinamide adenine dinucleotide + D-Sorbitol → D-Fructose + H+ + Nicotinamide adenine dinucleotide - reduced  (cytosol)
   Genes: CLOINNGCF_902374605_02365 or CLOINNGCF_902374605_14165 or CLOINNGCF_902374605_15830

Subsystem: Fructose and mannose metabolism